Pathway: Tyrosine metabolism - Brucella suis bv. 2 Bs364CITA
KEGG pathway bsuc00350
Organism: Brucella suis bv. 2 Bs364CITA (Prokaryotes > Bacteria > Alphaproteobacteria > Brucella)
The steps and any description are KEGG's general ones. This genome's genes are matched to them by orthology.
Class: Metabolism > Amino acid metabolism

Reactions
L-Tyrosine <=> 3-(4-Hydroxyphenyl)pyruvate. L-Tyrosine + 2-Oxoglutarate <=> 3-(4-Hydroxyphenyl)pyruvate + L-Glutamate (R00734, EC 2.6.1.1, 2.6.1.9). Catalysed by aspartate aminotransferase: BSSP2_I1517; histidinol-phosphate aminotransferase: hisC (BSSP2_I0645), hisC (BSSP2_I1793).
2-Hydroxy-5-carboxymethylmuconate semialdehyde <=> 5-Carboxymethyl-2-hydroxymuconate. 2-Hydroxy-5-carboxymethylmuconate semialdehyde + NAD+ + H2O <=> 5-Carboxymethyl-2-hydroxymuconate + NADH + H+ (R04418, EC 1.2.1.60). Catalysed by 5-carboxymethyl-2-hydroxymuconic-semialdehyde dehydrogenase: hpaE (BSSP2_II1360).
5-Carboxymethyl-2-hydroxymuconate <=> 5-Carboxy-2-oxohept-3-enedioate (R04379, EC 5.3.3.10). Catalysed by 5-carboxymethyl-2-hydroxymuconate isomerase: BSSP2_II1361.
3-Fumarylpyruvate => Pyruvate + Fumarate. 3-Fumarylpyruvate + H2O <=> Fumarate + Pyruvate (R01085, EC 3.7.1.20). Catalysed by fumarylpyruvate hydrolase: BSSP2_I0057.
2-Hydroxyhepta-2,4-dienedioate => 2,4-Dihydroxyhept-2-enedioate. 2-Hydroxyhepta-2,4-dienedioate + H2O <=> 2,4-Dihydroxyhept-2-enedioate (R06897, EC 4.2.1.-). Catalysed by 2-oxo-hept-3-ene-1,7-dioate hydratase: BSSP2_II1357.
2,4-Dihydroxyhept-2-enedioate => Succinate semialdehyde. Succinate semialdehyde + Pyruvate <=> 2,4-Dihydroxyhept-2-enedioate (R01647, EC 4.1.2.52). Catalysed by 4-hydroxy-2-oxoheptanedioate aldolase: BSSP2_I0854, hpaI (BSSP2_II1355).
Succinate semialdehyde => Succinate. Succinate semialdehyde + NAD+ + H2O <=> Succinate + NADH + H+ (R00713, EC 1.2.1.16). Catalysed by succinate-semialdehyde dehydrogenase / glutarate-semialdehyde dehydrogenase: BSSP2_II1039, BSSP2_II1091, BSSP2_II0358.
Succinate semialdehyde => Succinate. Succinate semialdehyde + NADP+ + H2O <=> Succinate + NADPH + H+ (R00714, EC 1.2.1.16, 1.2.1.79). Catalysed by succinate-semialdehyde dehydrogenase / glutarate-semialdehyde dehydrogenase: BSSP2_II1039, BSSP2_II1091, BSSP2_II0358.
2-Oxohept-3-enedioate => 2,4-Dihydroxyhept-2-enedioate. 2-Oxohept-3-enedioate + H2O <=> 2,4-Dihydroxyhept-2-enedioate (R04132, EC 4.2.1.-). Catalysed by 2-oxo-hept-3-ene-1,7-dioate hydratase: BSSP2_II1357.
3,4-Dihydroxyphenylethyleneglycol <=> 3,4-Dihydroxymandelaldehyde. 3,4-Dihydroxyphenylethyleneglycol + NAD+ <=> 3,4-Dihydroxymandelaldehyde + NADH + H+ (R04880, EC 1.1.1.1). Catalysed by alcohol dehydrogenase: BSSP2_I0860, BSSP2_II0686; S-(hydroxymethyl)glutathione dehydrogenase / alcohol dehydrogenase: BSSP2_I0128; alcohol dehydrogenase, propanol-preferring: BSSP2_I0200, BSSP2_I1079.
